Respiratory chain in an organism or community that the file does not name
Subsystem of SRR9219983.asm1 (Gibbons-Lab/2021_microbiome_course_data), a genome-scale metabolic model of an organism or community that the file does not name. It holds 3 reactions and 9 genes.
The model file names no subsystems; reactions are grouped by the subsystem or pathway that their identifiers have in BiGG, VMH, KEGG or MetaCyc, so a group may be only a fragment of its pathway.

1. HYDA1
   Hydrogen [extracellular space] + 2 H+ [cytosol] + Menaquinone 6 [cytosol] -> 2 H+ [extracellular space] + Menaquinol 6 [cytosol]
   Genes: k141_159_7
   MetaNetX MNXR100758

2. LDH D1 (LDH_D1)
   D-Lactate + Menaquinone 6 -> Menaquinol 6 + Pyruvate  (cytosol)
   Genes: k141_55_16
   MetaNetX MNXR101038

3. NDH 1 (NDH_1)
   3 H+ [cytosol] + Menaquinone 6 [cytosol] + NADPH [cytosol] -> 2 H+ [extracellular space] + Menaquinol 6 [cytosol] + NADP+ [cytosol]
   Genes: k141_159_20 and k141_159_21 and k141_159_23 and k141_159_24 and k141_159_27 and k141_159_28 and k141_159_30
   MetaNetX MNXR101927